One subsystem of Phenylobacterium-zucineum (paromita98/RECONSTRUCTION-OF-GENOME-SCALE-METABOLIC-MODEL), a genome-scale metabolic model of Phenylobacterium zucineum: 8 reactions and 2 genes.

reaction | equation | compartment | EC | gene rule | PMID
dihydrophloroglucinol:NADP+ oxidoreductase | NADP + Dihydrophloroglucinol <-> H+ + NADPH + Phloroglucinol | cytosol | 1.3.1.57 | - | -
rxn07622 | H2O + Dihydrophloroglucinol -> H+ + 3-Hydroxy-5-oxohexanoate | cytosol | 3.7.1.- | - | -
3-hydroxy-5-oxohexanoyl-CoA:acetate CoA-transferase | H+ + Acetyl-CoA + 3-Hydroxy-5-oxohexanoate <-> Acetate + 3-Hydroxy-5-oxohexanoyl-CoA | cytosol | 2.8.3.1, 2.8.3.8 | NC_011144_1_312706_313386 and NC_011144_1_313412_314047 | -
Butanoyl-CoA:acetate CoA-transferase | Acetate + Butyryl-CoA <-> Acetyl-CoA + Butyrate | cytosol | 2.8.3.1, 2.8.3.8 | NC_011144_1_312706_313386 and NC_011144_1_313412_314047 | -
Acetoacetyl-CoA:acetate CoA-transferase | Acetate + Acetoacetyl-CoA <-> Acetyl-CoA + Acetoacetate | cytosol | 2.8.3.1, 2.8.3.8 | NC_011144_1_312706_313386 and NC_011144_1_313412_314047 | -
rxn07624 | CoA + 3-Hydroxy-5-oxohexanoyl-CoA <-> H+ + Acetyl-CoA + (S)-3-Hydroxybutyryl-CoA | cytosol | 2.3.1.- | - | -
Acetyl-CoA:hexanoate-CoA transferase | Acetyl-CoA + Hexanoate <-> Acetate + Hexanoyl-CoA | cytosol | 2.8.3.1, 2.8.3.8 | NC_011144_1_312706_313386 and NC_011144_1_313412_314047 | -
Acyl-CoA:acetate CoA-transferase | Acetate + Acyl-CoA -> H+ + Acetyl-CoA + Alkanate | cytosol | 2.8.3.1, 2.8.3.8 | NC_011144_1_312706_313386 and NC_011144_1_313412_314047 | -

Genes: NC_011144_1_312706_313386, NC_011144_1_313412_314047

Subsystem: PHLOROGLUCINOL-DEG-PWY